One subsystem of AGORA2 Bacteroides faecis MAJ27, a genome-scale metabolic model of Bacteroides faecis MAJ27, version 2.01: 869 reactions (part 3 of 5).

reaction | equation | compartment | EC | gene rule | PMID
Glucuronate transport in via proton symport Donepezil Metabolite M11, periplasmatic | Donepezil Metabolite M11 [periplasm] + H+ [periplasm] → Donepezil Metabolite M11 [cytosol] + H+ [cytosol] | several | - | - | -
Donepezil Metabolite M12 diffusion extracellular to periplasm | Donepezil Metabolite M12 [extracellular space] ⇌ Donepezil Metabolite M12 [periplasm] | several | - | - | -
Glucuronate transport in via proton symport Donepezil Metabolite M12, periplasmatic | Donepezil Metabolite M12 [periplasm] + H+ [periplasm] → Donepezil Metabolite M12 [cytosol] + H+ [cytosol] | several | - | - | -
Donepezil Metabolite M13 diffusion extracellular to periplasm | Donepezil Metabolite M13 [extracellular space] ⇌ Donepezil Metabolite M13 [periplasm] | several | - | - | -
Glucuronate transport in via proton symport Donepezil Metabolite M13, periplasmatic | Donepezil Metabolite M13 [periplasm] + H+ [periplasm] → Donepezil Metabolite M13 [cytosol] + H+ [cytosol] | several | - | - | -
Donepezil Metabolite M14 diffusion extracellular to periplasm | Donepezil Metabolite M14 [extracellular space] ⇌ Donepezil Metabolite M14 [periplasm] | several | - | - | -
Glucuronate transport in via proton symport Donepezil Metabolite M14, periplasmatic | Donepezil Metabolite M14 [periplasm] + H+ [periplasm] → Donepezil Metabolite M14 [cytosol] + H+ [cytosol] | several | - | - | -
beta-glucuronidase reaction product export Donepezil Metabolite M9, periplasmatic | Donepezil Metabolite M9 [cytosol] → Donepezil Metabolite M9 [periplasm] | several | - | - | -
Donepezil Metabolite M9 diffusion extracellular to periplasm | Donepezil Metabolite M9 [extracellular space] ⇌ Donepezil Metabolite M9 [periplasm] | several | - | - | -
Etravarine Dihydroxylated Glucuronide diffusion extracellular to periplasm | Etravarine Dihydroxylated Glucuronide [extracellular space] ⇌ Etravarine Dihydroxylated Glucuronide [periplasm] | several | - | - | -
Glucuronate transport in via proton symport Etravarine Dihydroxylated Glucuronide, periplasmatic | Etravarine Dihydroxylated Glucuronide [periplasm] + H+ [periplasm] → Etravarine Dihydroxylated Glucuronide [cytosol] + H+ [cytosol] | several | - | - | -
beta-glucuronidase reaction product export Etravarine Dihydroxylated (M4  M5  M6), periplasmatic | Etravarine Dihydroxylated (M4, M5, M6) [cytosol] → Etravarine Dihydroxylated (M4, M5, M6) [periplasm] | several | - | - | -
Etravarine Dihydroxylated (M4, M5, M6) diffusion extracellular to periplasm | Etravarine Dihydroxylated (M4, M5, M6) [extracellular space] ⇌ Etravarine Dihydroxylated (M4, M5, M6) [periplasm] | several | - | - | -
Dihydroxyvoriconazole Glucuronide diffusion extracellular to periplasm | Dihydroxyvoriconazole Glucuronide [extracellular space] ⇌ Dihydroxyvoriconazole Glucuronide [periplasm] | several | - | - | -
Glucuronate transport in via proton symport Dihydroxyvoriconazole Glucuronide, periplasmatic | Dihydroxyvoriconazole Glucuronide [periplasm] + H+ [periplasm] → Dihydroxyvoriconazole Glucuronide [cytosol] + H+ [cytosol] | several | - | - | -
beta-glucuronidase reaction product export Dihydroxyvoriconazole, periplasmatic | Dihydroxyvoriconazole [cytosol] → Dihydroxyvoriconazole [periplasm] | several | - | - | -
Dihydroxyvoriconazole diffusion extracellular to periplasm | Dihydroxyvoriconazole [extracellular space] ⇌ Dihydroxyvoriconazole [periplasm] | several | - | - | -
Deoxyuridine diffusion extracellular to periplasm | Deoxyuridine [extracellular space] ⇌ Deoxyuridine [periplasm] | several | - | - | -
deoxyuridine transport in via proton symport, periplasmatic | Deoxyuridine [periplasm] + H+ [periplasm] → Deoxyuridine [cytosol] + H+ [cytosol] | several | - | - | -
Dextrorphan O-Glucuronide diffusion extracellular to periplasm | Dextrorphan O-Glucuronide [extracellular space] ⇌ Dextrorphan O-Glucuronide [periplasm] | several | - | - | -
Glucuronate transport in via proton symport Dextrorphan O-Glucuronide, periplasmatic | Dextrorphan O-Glucuronide [periplasm] + H+ [periplasm] → Dextrorphan O-Glucuronide [cytosol] + H+ [cytosol] | several | - | - | -
beta-glucuronidase reaction product export Dextrorphan, periplasmatic | Dextrorphan [cytosol] → Dextrorphan [periplasm] | several | - | - | -
Dextrorphan diffusion extracellular to periplasm | Dextrorphan [extracellular space] ⇌ Dextrorphan [periplasm] | several | - | - | -
Efavirenz Glucuronide diffusion extracellular to periplasm | Efavirenz Glucuronide [extracellular space] ⇌ Efavirenz Glucuronide [periplasm] | several | - | - | -
Glucuronate transport in via proton symport Efavirenz Glucuronide, periplasmatic | Efavirenz Glucuronide [periplasm] + H+ [periplasm] → Efavirenz Glucuronide [cytosol] + H+ [cytosol] | several | - | - | -
beta-glucuronidase reaction product export Efavirenz, periplasmatic | Efavirenz [cytosol] → Efavirenz [periplasm] | several | - | - | -
Efavirenz diffusion extracellular to periplasm | Efavirenz [extracellular space] ⇌ Efavirenz [periplasm] | several | - | - | -
Eltrombopag Glucuronide (M2) diffusion extracellular to periplasm | Eltrombopag Glucuronide (M2) [extracellular space] ⇌ Eltrombopag Glucuronide (M2) [periplasm] | several | - | - | -
Glucuronate transport in via proton symport Eltrombopag Glucuronide (M2), periplasmatic | Eltrombopag Glucuronide (M2) [periplasm] + H+ [periplasm] → Eltrombopag Glucuronide (M2) [cytosol] + H+ [cytosol] | several | - | - | -
Eltrombopag M3 (Glucuronide Conjugate) diffusion extracellular to periplasm | Eltrombopag M3 (Glucuronide Conjugate) [extracellular space] ⇌ Eltrombopag M3 (Glucuronide Conjugate) [periplasm] | several | - | - | -
Glucuronate transport in via proton symport Eltrombopag M3 (Glucuronide Conjugate), periplasmatic | Eltrombopag M3 (Glucuronide Conjugate) [periplasm] + H+ [periplasm] → Eltrombopag M3 (Glucuronide Conjugate) [cytosol] + H+ [cytosol] | several | - | - | -
Eltrombopag M4 (Glucuronide Conjugate) diffusion extracellular to periplasm | Eltrombopag M4 (Glucuronide Conjugate) [extracellular space] ⇌ Eltrombopag M4 (Glucuronide Conjugate) [periplasm] | several | - | - | -
Glucuronate transport in via proton symport Eltrombopag M4 (Glucuronide Conjugate), periplasmatic | Eltrombopag M4 (Glucuronide Conjugate) [periplasm] + H+ [periplasm] → Eltrombopag M4 (Glucuronide Conjugate) [cytosol] + H+ [cytosol] | several | - | - | -
beta-glucuronidase reaction product export Eltrombopag, periplasmatic | Eltrombopag [cytosol] → Eltrombopag [periplasm] | several | - | - | -
Eltrombopag diffusion extracellular to periplasm | Eltrombopag [extracellular space] ⇌ Eltrombopag [periplasm] | several | - | - | -
beta-glucuronidase reaction product export estradiol, periplasmatic | Estradiol c [cytosol] → Estradiol c [periplasm] | several | - | - | -
estradiol diffusion extracellular to periplasm | Estradiol c [extracellular space] ⇌ Estradiol c [periplasm] | several | - | - | -
beta-glucuronidase reaction product export estriol, periplasmatic | Estriol c [cytosol] → Estriol c [periplasm] | several | - | - | -
estriol diffusion extracellular to periplasm | Estriol c [extracellular space] ⇌ Estriol c [periplasm] | several | - | - | -
estrone diffusion extracellular to periplasm | Estrone cytosol [extracellular space] ⇌ Estrone cytosol [periplasm] | several | - | - | -
beta-glucuronidase reaction product export estrone, periplasmatic | Estrone cytosol [cytosol] → Estrone cytosol [periplasm] | several | - | - | -
Ezetimibe Glucuronide diffusion extracellular to periplasm | Ezetimibe Glucuronide [extracellular space] ⇌ Ezetimibe Glucuronide [periplasm] | several | - | - | -
Glucuronate transport in via proton symport Ezetimibe Glucuronide, periplasmatic | Ezetimibe Glucuronide [periplasm] + H+ [periplasm] → Ezetimibe Glucuronide [cytosol] + H+ [cytosol] | several | - | - | -
beta-glucuronidase reaction product export Ezetimibe, periplasmatic | Ezetimibe [cytosol] → Ezetimibe [periplasm] | several | - | - | -
Ezetimibe diffusion extracellular to periplasm | Ezetimibe [extracellular space] ⇌ Ezetimibe [periplasm] | several | - | - | -
Fe2+ diffusion extracellular to periplasm | Fe2+ [extracellular space] ⇌ Fe2+ [periplasm] | several | - | - | -
iron (II) transport via ABC system, periplasmatic | ATP [cytosol] + Fe2+ [periplasm] + H2O [cytosol] → ADP [cytosol] + Fe2+ [cytosol] + H+ [cytosol] + phosphate [cytosol] | several | - | - | -
Fe3+ diffusion extracellular to periplasm | Fe3+ [extracellular space] ⇌ Fe3+ [periplasm] | several | - | - | -
iron (III) transport via ABC system, periplasmatic | ATP [cytosol] + Fe3+ [periplasm] + H2O [cytosol] → ADP [cytosol] + Fe3+ [cytosol] + H+ [cytosol] + phosphate [cytosol] | several | 3.6.3.30 | - | -
Formate diffusion extracellular to periplasm | Formate [extracellular space] ⇌ Formate [periplasm] | several | - | - | -
formate transport via diffusion, periplasmatic | Formate [periplasm] ⇌ Formate [cytosol] | several | - | - | -
D-Fructose diffusion extracellular to periplasm | D-Fructose [extracellular space] ⇌ D-Fructose [periplasm] | several | - | - | -
Fumarate diffusion extracellular to periplasm | Fumarate [extracellular space] ⇌ Fumarate [periplasm] | several | - | - | -
fumarate irreversible transport via symport, periplasmatic | Fumarate [periplasm] + H+ [periplasm] → Fumarate [cytosol] + H+ [cytosol] | several | - | - | -
fluvstatin-glucuronide diffusion extracellular to periplasm | fluvstatin-glucuronide [extracellular space] ⇌ fluvstatin-glucuronide [periplasm] | several | - | - | -
Glucuronate transport in via proton symport fluvstatin-glucuronide, periplasmatic | fluvstatin-glucuronide [periplasm] + H+ [periplasm] → fluvstatin-glucuronide [cytosol] + H+ [cytosol] | several | - | - | -
des-isopropyl-dihydro-fluvastatin-tetranor-glucuronide diffusion extracellular to periplasm | des-isopropyl-dihydro-fluvastatin-tetranor-glucuronide [extracellular space] ⇌ des-isopropyl-dihydro-fluvastatin-tetranor-glucuronide [periplasm] | several | - | - | -
Glucuronate transport in via proton symport des-isopropyl-dihydro-fluvastatin-tetranor-glucuronide, periplasmatic | des-isopropyl-dihydro-fluvastatin-tetranor-glucuronide [periplasm] + H+ [periplasm] → des-isopropyl-dihydro-fluvastatin-tetranor-glucuronide [cytosol] + H+ [cytosol] | several | - | - | -
beta-glucuronidase reaction product export des-isopropyl-dihydro-fluvastatin-tetranor, periplasmatic | des-isopropyl-dihydro-fluvastatin-tetranor [cytosol] → des-isopropyl-dihydro-fluvastatin-tetranor [periplasm] | several | - | - | -
des-isopropyl-dihydro-fluvastatin-tetranor diffusion extracellular to periplasm | des-isopropyl-dihydro-fluvastatin-tetranor [extracellular space] ⇌ des-isopropyl-dihydro-fluvastatin-tetranor [periplasm] | several | - | - | -
beta-glucuronidase reaction product export fluvastatin, periplasmatic | fluvastatin [cytosol] → fluvastatin [periplasm] | several | - | - | -
fluvastatin diffusion extracellular to periplasm | fluvastatin [extracellular space] ⇌ fluvastatin [periplasm] | several | - | - | -
galactitol diffusion extracellular to periplasm | galactitol [extracellular space] ⇌ galactitol [periplasm] | several | - | - | -
Galactitol transport via PEP:Pyr PTS, periplasmatic | galactitol [periplasm] + Phosphoenolpyruvate [cytosol] → Galactitol 1-phosphate [cytosol] + Pyruvate [cytosol] | several | - | - | -
galacturonate transport in via proton symport, periplasmatic | D-Galacturonate [cytosol] + H+ [cytosol] ⇌ D-Galacturonate [periplasm] + H+ [periplasm] | several | - | - | -
D-Galacturonate diffusion extracellular to periplasm | D-Galacturonate [extracellular space] ⇌ D-Galacturonate [periplasm] | several | - | - | -
D-Galactose diffusion extracellular to periplasm | D-Galactose [extracellular space] ⇌ D-Galactose [periplasm] | several | - | - | -
Galactose Transport (Uniport), periplasmatic | D-Galactose [periplasm] ⇌ D-Galactose [cytosol] | several | - | - | -
gamma-butyrobetaine diffusion extracellular to periplasm | gamma-butyrobetaine [extracellular space] ⇌ gamma-butyrobetaine [periplasm] | several | - | - | -
gbbtn[c] ABC transport, periplasmatic | ATP [cytosol] + gamma-butyrobetaine [periplasm] + H2O [cytosol] → ADP [cytosol] + gamma-butyrobetaine [cytosol] + H+ [cytosol] + phosphate [cytosol] | several | - | - | -
glycolaldehyde diffusion extracellular to periplasm | glycolaldehyde [extracellular space] ⇌ glycolaldehyde [periplasm] | several | - | - | -
Glycoaldehydye reversible transport, periplasmatic | glycolaldehyde [periplasm] ⇌ glycolaldehyde [cytosol] | several | - | - | -
glucuronide-conjugate of 3-methoxy-acetaminophen diffusion extracellular to periplasm | glucuronide-conjugate of 3-methoxy-acetaminophen [extracellular space] ⇌ glucuronide-conjugate of 3-methoxy-acetaminophen [periplasm] | several | - | - | -
Glucuronate transport in via proton symport glucuronide-conjugate of 3-methoxy-acetaminophen, periplasmatic | glucuronide-conjugate of 3-methoxy-acetaminophen [periplasm] + H+ [periplasm] → glucuronide-conjugate of 3-methoxy-acetaminophen [cytosol] + H+ [cytosol] | several | - | - | -
D-glucuronate diffusion extracellular to periplasm | D-glucuronate [extracellular space] ⇌ D-glucuronate [periplasm] | several | - | - | -
glucuronate transport in via proton symport, periplasmatic | D-glucuronate [periplasm] + H+ [periplasm] ⇌ D-glucuronate [cytosol] + H+ [cytosol] | several | - | - | -
D-glucose diffusion extracellular to periplasm | D-glucose [extracellular space] ⇌ D-glucose [periplasm] | several | - | - | -
D-glucose transport via ABC system, periplasmatic | ATP [cytosol] + D-glucose [periplasm] + H2O [cytosol] → ADP [cytosol] + D-glucose [cytosol] + H+ [cytosol] + phosphate [cytosol] | several | 3.6.3.17 | - | -
Galantamine Glucuronide diffusion extracellular to periplasm | Galantamine Glucuronide [extracellular space] ⇌ Galantamine Glucuronide [periplasm] | several | - | - | -
Glucuronate transport in via proton symport Galantamine Glucuronide, periplasmatic | Galantamine Glucuronide [periplasm] + H+ [periplasm] → Galantamine Glucuronide [cytosol] + H+ [cytosol] | several | - | - | -
beta-glucuronidase reaction product export Galantamine, periplasmatic | Galantamine [cytosol] → Galantamine [periplasm] | several | - | - | -
Galantamine diffusion extracellular to periplasm | Galantamine [extracellular space] ⇌ Galantamine [periplasm] | several | - | - | -
glycine betaine diffusion extracellular to periplasm | glycine betaine [extracellular space] ⇌ glycine betaine [periplasm] | several | - | - | -
Glycine betaine transport via ABC system, periplasmatic | ATP [cytosol] + glycine betaine [periplasm] + H2O [cytosol] → ADP [cytosol] + glycine betaine [cytosol] + H+ [cytosol] + phosphate [cytosol] | several | - | - | -
Gemfibrozil 1-O-Beta-Glucuronide diffusion extracellular to periplasm | Gemfibrozil 1-O-Beta-Glucuronide [extracellular space] ⇌ Gemfibrozil 1-O-Beta-Glucuronide [periplasm] | several | - | - | -
Glucuronate transport in via proton symport Gemfibrozil 1-O-Beta-Glucuronide, periplasmatic | Gemfibrozil 1-O-Beta-Glucuronide [periplasm] + H+ [periplasm] → Gemfibrozil 1-O-Beta-Glucuronide [cytosol] + H+ [cytosol] | several | - | - | -
M3 Glucuronide diffusion extracellular to periplasm | M3 Glucuronide [extracellular space] ⇌ M3 Glucuronide [periplasm] | several | - | - | -
Glucuronate transport in via proton symport M3 Glucuronide, periplasmatic | M3 Glucuronide [periplasm] + H+ [periplasm] → M3 Glucuronide [cytosol] + H+ [cytosol] | several | - | - | -
beta-glucuronidase reaction product export Gemfibrozil M3 (Benzoic Acid Metabolite), periplasmatic | Gemfibrozil M3 (Benzoic Acid Metabolite) [cytosol] → Gemfibrozil M3 (Benzoic Acid Metabolite) [periplasm] | several | - | - | -
Gemfibrozil M3 (Benzoic Acid Metabolite) diffusion extracellular to periplasm | Gemfibrozil M3 (Benzoic Acid Metabolite) [extracellular space] ⇌ Gemfibrozil M3 (Benzoic Acid Metabolite) [periplasm] | several | - | - | -
M2 Glucuronide diffusion extracellular to periplasm | M2 Glucuronide [extracellular space] ⇌ M2 Glucuronide [periplasm] | several | - | - | -
Glucuronate transport in via proton symport M2 Glucuronide, periplasmatic | M2 Glucuronide [periplasm] + H+ [periplasm] → M2 Glucuronide [cytosol] + H+ [cytosol] | several | - | - | -
beta-glucuronidase reaction product export Gemfibrozil M2 (Benzyl Alcohol Metabolite), periplasmatic | Gemfibrozil M2 (Benzyl Alcohol Metabolite) [cytosol] → Gemfibrozil M2 (Benzyl Alcohol Metabolite) [periplasm] | several | - | - | -
Gemfibrozil M2 (Benzyl Alcohol Metabolite) diffusion extracellular to periplasm | Gemfibrozil M2 (Benzyl Alcohol Metabolite) [extracellular space] ⇌ Gemfibrozil M2 (Benzyl Alcohol Metabolite) [periplasm] | several | - | - | -
M1 Glucuronide diffusion extracellular to periplasm | M1 Glucuronide [extracellular space] ⇌ M1 Glucuronide [periplasm] | several | - | - | -
Glucuronate transport in via proton symport M1 Glucuronide, periplasmatic | M1 Glucuronide [periplasm] + H+ [periplasm] → M1 Glucuronide [cytosol] + H+ [cytosol] | several | - | - | -
beta-glucuronidase reaction product export Gemfibrozil M1 (4-Ring Hydroxylated Metabolite), periplasmatic | Gemfibrozil M1 (4-Ring Hydroxylated Metabolite) [cytosol] → Gemfibrozil M1 (4-Ring Hydroxylated Metabolite) [periplasm] | several | - | - | -
Gemfibrozil M1 (4-Ring Hydroxylated Metabolite) diffusion extracellular to periplasm | Gemfibrozil M1 (4-Ring Hydroxylated Metabolite) [extracellular space] ⇌ Gemfibrozil M1 (4-Ring Hydroxylated Metabolite) [periplasm] | several | - | - | -
beta-glucuronidase reaction product export Gemfibrozil, periplasmatic | Gemfibrozil [cytosol] → Gemfibrozil [periplasm] | several | - | - | -
Gemfibrozil diffusion extracellular to periplasm | Gemfibrozil [extracellular space] ⇌ Gemfibrozil [periplasm] | several | - | - | -
Guanosine diffusion extracellular to periplasm | Guanosine [extracellular space] ⇌ Guanosine [periplasm] | several | - | - | -
Guanosine Transport in via Proton Symport Reversible, periplasmatic | Guanosine [periplasm] + H+ [periplasm] ⇌ Guanosine [cytosol] + H+ [cytosol] | several | - | - | -
glucuronide-thiomethyl-acetaminophen conjugate diffusion extracellular to periplasm | glucuronide-thiomethyl-acetaminophen conjugate [extracellular space] ⇌ glucuronide-thiomethyl-acetaminophen conjugate [periplasm] | several | - | - | -
Glucuronate transport in via proton symport glucuronide-thiomethyl-acetaminophen conjugate, periplasmatic | glucuronide-thiomethyl-acetaminophen conjugate [periplasm] + H+ [periplasm] → glucuronide-thiomethyl-acetaminophen conjugate [cytosol] + H+ [cytosol] | several | - | - | -
Reduced glutathione diffusion extracellular to periplasm | Reduced glutathione [extracellular space] ⇌ Reduced glutathione [periplasm] | several | - | - | -
glutathione transport, periplasmatic | Reduced glutathione [periplasm] → Reduced glutathione [cytosol] | several | - | - | -
Guanine diffusion extracellular to periplasm | Guanine [extracellular space] ⇌ Guanine [periplasm] | several | - | - | -
guanine transport in via proton symport, periplasmatic | Guanine [periplasm] + H+ [periplasm] → Guanine [cytosol] + H+ [cytosol] | several | - | - | -
Water diffusion extracellular to periplasm | H2O [extracellular space] ⇌ H2O [periplasm] | several | - | - | -
H2O Transport via Diffusion, periplasmatic | H2O [periplasm] ⇌ H2O [cytosol] | several | - | - | -
hydrogen transport, periplasmatic | Hydrogen [cytosol] ⇌ Hydrogen [periplasm] | several | - | - | -
Hydrogen diffusion extracellular to periplasm | Hydrogen [extracellular space] ⇌ Hydrogen [periplasm] | several | - | - | -
Mercury (Hg+2) ABC transporter, periplasmatic | ATP [cytosol] + H2O [cytosol] + Hg2+ [cytosol] → ADP [cytosol] + H+ [cytosol] + Hg2+ [periplasm] + phosphate [cytosol] | several | - | - | -
Hg2+ diffusion extracellular to periplasm | Hg2+ [extracellular space] ⇌ Hg2+ [periplasm] | several | - | - | -
Hesperetin 3,7-Diglucuronide diffusion extracellular to periplasm | Hesperetin 3,7-Diglucuronide [extracellular space] ⇌ Hesperetin 3,7-Diglucuronide [periplasm] | several | - | - | -
Glucuronate transport in via proton symport Hesperetin 3 7-Diglucuronide, periplasmatic | H+ [periplasm] + Hesperetin 3,7-Diglucuronide [periplasm] → H+ [cytosol] + Hesperetin 3,7-Diglucuronide [cytosol] | several | - | - | -
Hesperetin 3-O-Glucuronide 7-Sulfate diffusion extracellular to periplasm | Hesperetin 3-O-Glucuronide 7-Sulfate [extracellular space] ⇌ Hesperetin 3-O-Glucuronide 7-Sulfate [periplasm] | several | - | - | -
Glucuronate transport in via proton symport Hesperetin 3-O-Glucuronide 7-Sulfate, periplasmatic | H+ [periplasm] + Hesperetin 3-O-Glucuronide 7-Sulfate [periplasm] → H+ [cytosol] + Hesperetin 3-O-Glucuronide 7-Sulfate [cytosol] | several | - | - | -
Hesperetin 3-O-Glucuronide (Aglycone Of Hesperidin) diffusion extracellular to periplasm | Hesperetin 3-O-Glucuronide (Aglycone Of Hesperidin) [extracellular space] ⇌ Hesperetin 3-O-Glucuronide (Aglycone Of Hesperidin) [periplasm] | several | - | - | -
Glucuronate transport in via proton symport Hesperetin 3-O-Glucuronide (Aglycone Of Hesperidin), periplasmatic | H+ [periplasm] + Hesperetin 3-O-Glucuronide (Aglycone Of Hesperidin) [periplasm] → H+ [cytosol] + Hesperetin 3-O-Glucuronide (Aglycone Of Hesperidin) [cytosol] | several | - | - | -
beta-glucuronidase reaction product export Hesperetin 3-O-Glucuronide (Aglycone Of Hesperidin), periplasmatic | Hesperetin 3-O-Glucuronide (Aglycone Of Hesperidin) [cytosol] → Hesperetin 3-O-Glucuronide (Aglycone Of Hesperidin) [periplasm] | several | - | - | -
beta-glucuronidase reaction product export Hesperetin 3-O-Sulfate, periplasmatic | Hesperetin 3-O-Sulfate [cytosol] → Hesperetin 3-O-Sulfate [periplasm] | several | - | - | -
Hesperetin 3-O-Sulfate diffusion extracellular to periplasm | Hesperetin 3-O-Sulfate [extracellular space] ⇌ Hesperetin 3-O-Sulfate [periplasm] | several | - | - | -
Hesperetin 7-O-Glucuronide 3-Sulfate diffusion extracellular to periplasm | Hesperetin 7-O-Glucuronide 3-Sulfate [extracellular space] ⇌ Hesperetin 7-O-Glucuronide 3-Sulfate [periplasm] | several | - | - | -
Glucuronate transport in via proton symport Hesperetin 7-O-Glucuronide 3-Sulfate, periplasmatic | H+ [periplasm] + Hesperetin 7-O-Glucuronide 3-Sulfate [periplasm] → H+ [cytosol] + Hesperetin 7-O-Glucuronide 3-Sulfate [cytosol] | several | - | - | -
Hesperetin 7-O-Glucuronide (Aglycone Of Hesperidin) diffusion extracellular to periplasm | Hesperetin 7-O-Glucuronide (Aglycone Of Hesperidin) [extracellular space] ⇌ Hesperetin 7-O-Glucuronide (Aglycone Of Hesperidin) [periplasm] | several | - | - | -
Glucuronate transport in via proton symport Hesperetin 7-O-Glucuronide (Aglycone Of Hesperidin), periplasmatic | H+ [periplasm] + Hesperetin 7-O-Glucuronide (Aglycone Of Hesperidin) [periplasm] → H+ [cytosol] + Hesperetin 7-O-Glucuronide (Aglycone Of Hesperidin) [cytosol] | several | - | - | -
beta-glucuronidase reaction product export Hesperetin 7-O-Glucuronide (Aglycone Of Hesperidin), periplasmatic | Hesperetin 7-O-Glucuronide (Aglycone Of Hesperidin) [cytosol] → Hesperetin 7-O-Glucuronide (Aglycone Of Hesperidin) [periplasm] | several | - | - | -
beta-glucuronidase reaction product export Hesperetin 7-O-Sulfate, periplasmatic | Hesperetin 7-O-Sulfate [cytosol] → Hesperetin 7-O-Sulfate [periplasm] | several | - | - | -
Hesperetin 7-O-Sulfate diffusion extracellular to periplasm | Hesperetin 7-O-Sulfate [extracellular space] ⇌ Hesperetin 7-O-Sulfate [periplasm] | several | - | - | -
beta-glucuronidase reaction product export Hesperetin, periplasmatic | Hesperetin [cytosol] → Hesperetin [periplasm] | several | - | - | -
Hesperetin diffusion extracellular to periplasm | Hesperetin [extracellular space] ⇌ Hesperetin [periplasm] | several | - | - | -
proton diffusion extracellular to periplasm | H+ [extracellular space] ⇌ H+ [periplasm] | several | - | - | -
ibuprofen acyl glucuronide diffusion extracellular to periplasm | ibuprofen acyl glucuronide [extracellular space] ⇌ ibuprofen acyl glucuronide [periplasm] | several | - | - | -
Glucuronate transport in via proton symport ibuprofen acyl glucuronide, periplasmatic | H+ [periplasm] + ibuprofen acyl glucuronide [periplasm] → H+ [cytosol] + ibuprofen acyl glucuronide [cytosol] | several | - | - | -
beta-glucuronidase reaction product export ibuprofen-S, periplasmatic | ibuprofen-S [cytosol] → ibuprofen-S [periplasm] | several | - | - | -
ibuprofen-S diffusion extracellular to periplasm | ibuprofen-S [extracellular space] ⇌ ibuprofen-S [periplasm] | several | - | - | -
Indomethacin Glucuronide diffusion extracellular to periplasm | Indomethacin Glucuronide [extracellular space] ⇌ Indomethacin Glucuronide [periplasm] | several | - | - | -
Glucuronate transport in via proton symport Indomethacin Glucuronide, periplasmatic | H+ [periplasm] + Indomethacin Glucuronide [periplasm] → H+ [cytosol] + Indomethacin Glucuronide [cytosol] | several | - | - | -
beta-glucuronidase reaction product export Indomethacin, periplasmatic | Indomethacin [cytosol] → Indomethacin [periplasm] | several | - | - | -
Indomethacin diffusion extracellular to periplasm | Indomethacin [extracellular space] ⇌ Indomethacin [periplasm] | several | - | - | -
Indole diffusion extracellular to periplasm | Indole [extracellular space] ⇌ Indole [periplasm] | several | - | - | -
Indole transport via proton symport, reversible, periplasmatic | H+ [periplasm] + Indole [periplasm] ⇌ H+ [cytosol] + Indole [cytosol] | several | - | - | -
Inosine diffusion extracellular to periplasm | Inosine [extracellular space] ⇌ Inosine [periplasm] | several | - | - | -
Inosine Transport in via Proton Symport, Reversible, periplasmatic | H+ [periplasm] + Inosine [periplasm] ⇌ H+ [cytosol] + Inosine [cytosol] | several | - | - | -
Indanyl Glucuronide M1 diffusion extracellular to periplasm | Indanyl Glucuronide M1 [extracellular space] ⇌ Indanyl Glucuronide M1 [periplasm] | several | - | - | -
Glucuronate transport in via proton symport Indanyl Glucuronide M1, periplasmatic | H+ [periplasm] + Indanyl Glucuronide M1 [periplasm] → H+ [cytosol] + Indanyl Glucuronide M1 [cytosol] | several | - | - | -
beta-glucuronidase reaction product export Indinavir, periplasmatic | Indinavir [cytosol] → Indinavir [periplasm] | several | - | - | -
Indinavir diffusion extracellular to periplasm | Indinavir [extracellular space] ⇌ Indinavir [periplasm] | several | - | - | -
Isobutyrate, 2-Methylpropanoate diffusion extracellular to periplasm | Isobutyrate, 2-Methylpropanoate [extracellular space] ⇌ Isobutyrate, 2-Methylpropanoate [periplasm] | several | - | - | -
Isobutyrate transport via proton symport, periplasmatic | H+ [periplasm] + Isobutyrate, 2-Methylpropanoate [periplasm] ⇌ H+ [cytosol] + Isobutyrate, 2-Methylpropanoate [cytosol] | several | - | - | -
Isocaproate diffusion extracellular to periplasm | Isocaproate [extracellular space] ⇌ Isocaproate [periplasm] | several | - | - | -
Isocaproate transport via proton symport, periplasmatic | H+ [periplasm] + Isocaproate [periplasm] ⇌ H+ [cytosol] + Isocaproate [cytosol] | several | - | - | -
Isosorbide 5-Mononitrate 2-Beta-D-Glucuronide diffusion extracellular to periplasm | Isosorbide 5-Mononitrate 2-Beta-D-Glucuronide [extracellular space] ⇌ Isosorbide 5-Mononitrate 2-Beta-D-Glucuronide [periplasm] | several | - | - | -
Glucuronate transport in via proton symport Isosorbide 5-Mononitrate 2-Beta-D-Glucuronide, periplasmatic | H+ [periplasm] + Isosorbide 5-Mononitrate 2-Beta-D-Glucuronide [periplasm] → H+ [cytosol] + Isosorbide 5-Mononitrate 2-Beta-D-Glucuronide [cytosol] | several | - | - | -
beta-glucuronidase reaction product export Isosorbide 5-Mononitrate, periplasmatic | Isosorbide 5-Mononitrate [cytosol] → Isosorbide 5-Mononitrate [periplasm] | several | - | - | -
Isosorbide 5-Mononitrate  diffusion extracellular to periplasm | Isosorbide 5-Mononitrate [extracellular space] ⇌ Isosorbide 5-Mononitrate [periplasm] | several | - | - | -
Isovalerate, 3-Methylbutanoate diffusion extracellular to periplasm | Isovalerate, 3-Methylbutanoate [extracellular space] ⇌ Isovalerate, 3-Methylbutanoate [periplasm] | several | - | - | -
Isovalerate transport via proton symport, periplasmatic | H+ [periplasm] + Isovalerate, 3-Methylbutanoate [periplasm] ⇌ H+ [cytosol] + Isovalerate, 3-Methylbutanoate [cytosol] | several | - | - | -
Ketoprofen Glucuronide diffusion extracellular to periplasm | Ketoprofen Glucuronide [extracellular space] ⇌ Ketoprofen Glucuronide [periplasm] | several | - | - | -
Glucuronate transport in via proton symport Ketoprofen Glucuronide, periplasmatic | H+ [periplasm] + Ketoprofen Glucuronide [periplasm] → H+ [cytosol] + Ketoprofen Glucuronide [cytosol] | several | - | - | -
beta-glucuronidase reaction product export Ketoprofen (2-(3-Benzoylphenyl)Propionic Acid), periplasmatic | Ketoprofen (2-(3-Benzoylphenyl)Propionic Acid) [cytosol] → Ketoprofen (2-(3-Benzoylphenyl)Propionic Acid) [periplasm] | several | - | - | -
Ketoprofen (2-(3-Benzoylphenyl)Propionic Acid) diffusion extracellular to periplasm | Ketoprofen (2-(3-Benzoylphenyl)Propionic Acid) [extracellular space] ⇌ Ketoprofen (2-(3-Benzoylphenyl)Propionic Acid) [periplasm] | several | - | - | -
Lactulose diffusion extracellular to periplasm | Lactulose [extracellular space] ⇌ Lactulose [periplasm] | several | - | - | -
Lactulose transport via proton symport, periplasmatic | H+ [periplasm] + Lactulose [periplasm] ⇌ H+ [cytosol] + Lactulose [cytosol] | several | - | - | -
D-lactate diffusion extracellular to periplasm | D-lactate [extracellular space] ⇌ D-lactate [periplasm] | several | - | - | -
D-Lactate Transport via Proton Symport, periplasmatic | H+ [periplasm] + D-lactate [periplasm] ⇌ H+ [cytosol] + D-lactate [cytosol] | several | - | - | -
L-lactate diffusion extracellular to periplasm | L-lactate [extracellular space] ⇌ L-lactate [periplasm] | several | - | - | -
L-Lactate Reversible Transport via Proton Symport, periplasmatic | H+ [periplasm] + L-lactate [periplasm] ⇌ H+ [cytosol] + L-lactate [cytosol] | several | - | - | -
Lactose diffusion extracellular to periplasm | Lactose [extracellular space] ⇌ Lactose [periplasm] | several | - | - | -
lactose transport via ABC system (import), periplasmatic | ATP [cytosol] + H2O [cytosol] + Lactose [periplasm] → ADP [cytosol] + H+ [cytosol] + Lactose [cytosol] + phosphate [cytosol] | several | - | - | -
L-leucine diffusion extracellular to periplasm | L-leucine [extracellular space] ⇌ L-leucine [periplasm] | several | - | - | -
L-leucine reversible transport via proton symport, periplasmatic | H+ [periplasm] + L-leucine [periplasm] ⇌ H+ [cytosol] + L-leucine [cytosol] | several | - | - | -
beta-glucuronidase reaction product export Losartan-E3174/ losartan-M6, periplasmatic | Losartan-E3174/ losartan-M6 [cytosol] → Losartan-E3174/ losartan-M6 [periplasm] | several | - | - | -
Losartan-E3174/ losartan-M6 diffusion extracellular to periplasm | Losartan-E3174/ losartan-M6 [extracellular space] ⇌ Losartan-E3174/ losartan-M6 [periplasm] | several | - | - | -
Losartan-N1-glucuronide diffusion extracellular to periplasm | Losartan-N1-glucuronide [extracellular space] ⇌ Losartan-N1-glucuronide [periplasm] | several | - | - | -
Glucuronate transport in via proton symport Losartan-N1-glucuronide, periplasmatic | H+ [periplasm] + Losartan-N1-glucuronide [periplasm] → H+ [cytosol] + Losartan-N1-glucuronide [cytosol] | several | - | - | -

Subsystem: Transport, periplasmatic